Cardiolipin Biosynthesis CL(14:0/22:6(4Z,7Z,10Z,13Z,16Z,19Z)/18:0/18:0) (SMP0661895)

Organism: Rattus norvegicus
Category: Metabolite Pathway / Metabolic
Propagated by homology from SMP0221377

Summary:
Cardiolipin (CL) is an important component of the inner mitochondrial membrane where it constitutes about 20% of the total lipid composition. It is essential for the optimal function of numerous enzymes that are involved in mitochondrial energy metabolism (Wikipedia). Cardiolipin biosynthesis occurs mainly in the mitochondria, but there also exists an alternative synthesis route for CDP-diacylglycerol that takes place in the endoplasmic reticulum. This second route may supplement this pathway. All membrane-localized enzymes are coloured dark green in the image. First, dihydroxyacetone phosphate (or glycerone phosphate) from glycolysis is used by the cytosolic enzyme glycerol-3-phosphate dehydrogenase [NAD(+)] to synthesize sn-glycerol 3-phosphate. Second, the mitochondrial outer membrane enzyme glycerol-3-phosphate acyltransferase esterifies an acyl-group to the sn-1 position of sn-glycerol 3-phosphate to form 1-acyl-sn-glycerol 3-phosphate (lysophosphatidic acid or LPA). Third, the enzyme 1-acyl-sn-glycerol-3-phosphate acyltransferase converts LPA into phosphatidic acid (PA or 1,2-diacyl-sn-glycerol 3-phosphate) by esterifying an acyl-group to the sn-2 position of the glycerol backbone. PA is then transferred to the inner mitochondrial membrane to continue cardiolipin synthesis. Fourth, magnesium-dependent phosphatidate cytidylyltransferase catalyzes the conversion of PA into CDP-diacylglycerol. Fifth, CDP-diacylglycerol--glycerol-3-phosphate 3-phosphatidyltransferase synthesizes phosphatidylglycerophosphate (PGP). Sixth, phosphatidylglycerophosphatase and protein-tyrosine phosphatase dephosphorylates PGP to form phosphatidylglycerol (PG). Last, cardiolipin synthase catalyzes the synthesis of cardiolipin by transferring a phosphatidyl group from a second CDP-diacylglycerol to PG. It requires a divalent metal cation cofactor.

References:
PMID 15057822, PMID 22673903, PMID 15489334, PMID 15632090